SGB_006 (petemeng/metagenomics-best-practices): trehalose biosynthesis IV
Organism: an organism or community that the file does not name
3 reactions and 1 gene.

- Maltose <-> TRHL in the cytosol. Maltose alpha-D-glucosylmutase (EC 5.4.99.16), encoded by SGB_006__k141_43756_4. KEGG R01557, R06218; MetaNetX MNXR101757.
- alpha-Maltose <-> TRHL in the cytosol. Maltose alpha-D-glucosylmutase (EC 5.4.99.16), encoded by SGB_006__k141_43756_4.
- beta-Maltose <-> TRHL in the cytosol. Maltose alpha-D-glucosylmutase (EC 5.4.99.16), encoded by SGB_006__k141_43756_4.